One subsystem of Path2Models BMID000000142688, a genome-scale metabolic model of Tepidanaerobacter acetatoxydans (strain DSM 21804 / JCM 16047 / Re1): 4 reactions and 6 genes.
The model assigns no subsystems; reactions are grouped by the KEGG pathway of their KEGG reaction, so a group may be only a fragment of its pathway. Arrows are two-way because the pipeline did not curate directions.

1. L-Alanine:NAD+ oxidoreductase (deaminating), EC 1.4.1.1
   H2O + L-alanine zwitterion + NAD(+) <-> H(+) + NADH(2-) + NH4(+) + pyruvate  (intracellular)
   Genes: TEPIRE1_17900
   KEGG R00396

2. L-glutamate:NAD+ oxidoreductase (deaminating), EC 1.4.1.2, 1.4.1.3, 1.4.1.4
   H2O + NAD(+) + L-glutamate <-> H(+) + NADH(2-) + NH4(+) + 2-oxoglutarate  (intracellular)
   Genes: TEPIRE1_14790 or TEPIRE1_15070 or TEPIRE1_4120
   KEGG R00243

3. acetyl-CoA:phosphate acetyltransferase, EC 2.3.1.8
   CoA + acetyl phosphate(2-) <-> acetyl-CoA(4-) + phosphate  (intracellular)
   Genes: TEPIRE1_16450
   KEGG R00230

4. ATP:acetate phosphotransferase, EC 2.7.2.1, 2.7.2.15
   acetyl phosphate(2-) + ADP <-> acetate + ATP  (intracellular)
   Genes: TEPIRE1_16440
   KEGG R00315

Genes: TEPIRE1_17900, TEPIRE1_14790, TEPIRE1_15070, TEPIRE1_4120, TEPIRE1_16450, TEPIRE1_16440

Subsystem: Taurine and hypotaurine metabolism